One subsystem of Stanieria-Cyanosphaera (paromita98/RECONSTRUCTION-OF-GENOME-SCALE-METABOLIC-MODEL), a genome-scale metabolic model of Stanieria cyanosphaera: 4 reactions.

1. ATP:thiamine diphosphotransferase, EC 2.7.6.2
   ATP + Thiamin -> H+ + TPP + AMP  (cytosol)

2. ATP:thiamine-diphosphate phosphotransferase, EC 2.7.6.2
   TPP + ATP -> ADP + Thiamin triphosphate  (cytosol)

3. 2-methyl-4-amino-5-hydroxymethylpyrimidine-diphosphate:4-methyl-5-(2-phosphoethyl)-thiazole 2-methyl-4-aminopyridine-5-methenyltransferase, EC 2.5.1.3
   4-Methyl-5--2-phosphoethyl-thiazole + 4-Amino-2-methyl-5-diphosphomethylpyrimidine -> PPi + Thiamine phosphate  (cytosol)

4. thiamine-phosphate diphosphorylase, EC 2.5.1.3
   H+ + 4-Amino-2-methyl-5-diphosphomethylpyrimidine + 2-(2-Carboxy-4-methylthiazol-5-yl)ethyl phosphate -> PPi + CO2 + Thiamine phosphate  (cytosol)

Subsystem: thiamine diphosphate biosynthesis IV (eukaryotes)